# Cardiolipin Biosynthesis CL(10:0/18:1(9Z)/20:0/20:1(13Z)) (SMP0004982, PW005780)

Organism: Saccharomyces cerevisiae
Category: Metabolite Pathway / Metabolic

## Description
The biosynthesis of cardiolipin (CL) begins in the endoplasmic reticulum. Glycerone phosphate interacts with an NADPH resulting in the release of NADP and glycerol 3-phosphate. Glycerol 3-phosphate reacts with glycerol-3-phosphate O-acyltransferase resulting in the release of 1-acyl-sn-glycerol 3-phosphate (lysophosphatidic acid or LysoPA). The resulting compound reacts with an acyl-CoA via lysophosphatidate acyltransferase, resulting in the release of a phosphatidic acid (PA or 1,2-diacyl-sn-glycerol 3-phosphate). Phosphatidic acid is transported to the mitochondrial outer membrane. Once in, it gets transported into the mitochondrial inner membrane. The phosphatidic acid reacts with cytidine triphosphate through a phosphatidate cytidyltransferase resulting in the release of a CDP-diacylglycerol (CDP-DG). The resulting compound reacts with a glycerol 3-phosphate through a CDP-diacylglycerol-glycerol-3-phosphate 3-phosphatidyltransferase resulting in the release of cytidine monophosphate and phosphatidylglycerophosphate (PGP). PGP reacts with phosphatidylglycerophosphatase GEP4 resulting in the release of phosphatidylglycerol (PG). PG reacts with a CDP-DG through a cardiolipin synthase resulting in the release of CL and cytidine monophosphate. Cardiolipin remodelling begins with the removal of an acyl chain to form 1-monolysocardiolipin (1-MLCL) via the lipase Cld1p. This is followed by the enzyme Taz1p transferring an acyl chain from a phospholipid (e.g. phosphatidylcholine) to reform cardiolipin.

## Proteins
Glycerol-3-phosphate O-acyltransferase 2 (GPT2, P36148); Glycerol-3-phosphate O-acyltransferase 1 (SCT1, P32784); acyl-CoA:lyso-phospholipid acyltransferase (ALE1, Q08548); Probable 1-acyl-sn-glycerol-3-phosphate acyltransferase (SLC1, P33333); Lipase 4 (TGL4, P36165); Lysophosphatidic acid:oleoyl-CoA acyltransferase 1 (LOA1, Q06508); Lipase 5 (TGL5, Q12043); CDP-diacylglycerol--glycerol-3-phosphate 3-phosphatidyltransferase (PGS1, P25578); Phosphatidate cytidylyltransferase, mitochondrial (TAM41, P53230); Phosphatidylglycerophosphatase GEP4, mitochondrial (GEP4, P38812); Protein UPS1, mitochondrial (UPS1, Q05776); Mitochondrial distribution and morphology protein 34 (MDM34, P53083); Phosphatidate cytidylyltransferase (CDS1, P38221); Mitochondrial distribution and morphology protein 35 (MDM35, O60200); Maintenance of mitochondrial morphology protein 1 (MMM1, P41800); Mitochondrial distribution and morphology protein 10 (MDM10, P18409); Mitochondrial distribution and morphology protein 12 (MDM12, Q92328); Cardiolipin synthase (CMP-forming) (CRD1, Q07560); lipase Cldp1 (CENPK1137D_3078, N1P9W4); transacylase Taz1p (CENPK1137D_1833, N1NWI7)

## Metabolites
(2E)-Hexadecenoyl-CoA; 1-MLCL(0:0/16:0/16:0/16:0); 1-palmitoylglycerol 3-phosphate; 2-MLCL(16:0/16:0/16:0/0:0); CDP-DG(10:0/18:1(9Z)); CDP-DG(20:0/20:1(13Z)); CL(10:0/18:1(9Z)/20:0/20:1(13Z)); Coenzyme A; Cytidine monophosphate; Cytidine triphosphate; Glycerol 3-phosphate; Glycerone phosphate; Hydrogen Ion; NADP; NADPH; PA(10:0/18:1(9Z)); PG(16:0/16:0); PGP(16:0/16:0); Palmityl-CoA; Phosphate; Pyrophosphate; Water

## Reactions and transport
1. Hydrogen Ion + Glycerone phosphate + NADPH => NADP + Glycerol 3-phosphate
2. (2E)-Hexadecenoyl-CoA + Glycerol 3-phosphate => Coenzyme A + 1-palmitoylglycerol 3-phosphate; enzyme: Glycerol-3-phosphate O-acyltransferase (GPT2, SCT1)
3. Palmityl-CoA + 1-palmitoylglycerol 3-phosphate => Coenzyme A + PA(10:0/18:1(9Z)); enzyme: oleoyl-CoA: lysophosphatidate acyltransferase (LOA1, ALE1, TGL4, SLC1, TGL5)
4. Transport: PA(10:0/18:1(9Z)) [Mitochondrial Outer Membrane] => PA(10:0/18:1(9Z)) [Inner Membrane]; transporter: Ups1/Mdm35p heterodimer (UPS1, MDM35)
5. Transport: PA(10:0/18:1(9Z)) [Endoplasmic Reticulum] => PA(10:0/18:1(9Z)) [Mitochondrial Outer Membrane]; transporter: ERMES COMPLEX (MMM1, MDM12, MDM10, MDM34)
6. Cytidine triphosphate + Hydrogen Ion + PA(10:0/18:1(9Z)) => CDP-DG(10:0/18:1(9Z)) + Pyrophosphate; enzyme: Phosphatidate cytidylyltransferase (CDS1, TAM41); EC 2.7.7.41
7. CDP-DG(10:0/18:1(9Z)) + Glycerol 3-phosphate => Cytidine monophosphate + PGP(16:0/16:0) + Hydrogen Ion; enzyme: CDP-diacylglycerol--glycerol-3-phosphate 3-phosphatidyltransferase (PGS1); EC 2.7.8.5
8. Water + PGP(16:0/16:0) => PG(16:0/16:0) + Phosphate; enzyme: Phosphatidylglycerophosphatase GEP4, mitochondrial (GEP4); EC 3.1.3.27
9. PG(16:0/16:0) + CDP-DG(20:0/20:1(13Z)) => Cytidine monophosphate + Hydrogen Ion + CL(10:0/18:1(9Z)/20:0/20:1(13Z)); enzyme: Cardiolipin synthase (CMP-forming) (CRD1); EC 2.7.8.41
10. CL(10:0/18:1(9Z)/20:0/20:1(13Z)) => CL(10:0/18:1(9Z)/20:0/20:1(13Z)) (the change is not specified)
11. CL(10:0/18:1(9Z)/20:0/20:1(13Z)) => 1-MLCL(0:0/16:0/16:0/16:0); enzyme: lipase Cldp1 (CENPK1137D_3078)
12. 1-MLCL(0:0/16:0/16:0/16:0) => 2-MLCL(16:0/16:0/16:0/0:0)
13. 2-MLCL(16:0/16:0/16:0/0:0) => 2-MLCL(16:0/16:0/16:0/0:0) (the change is not specified)
14. 2-MLCL(16:0/16:0/16:0/0:0) => CL(10:0/18:1(9Z)/20:0/20:1(13Z)); enzyme: transacylase Taz1p (CENPK1137D_1833)

## References
PMID 8196651, PMID 7961476, PMID 15210723, PMID 7476212, PMID 8789261, PMID 9169874, PMID 11544256, PMID 8196765, PMID 24374639, PMID 7608137, PMID 1332308, PMID 8972579, PMID 8203164